Mergem of  translated to metanetx (mergem v1.1.0) (natJimenez/eukaryo_methods): sphingosine and sphingosine-1-phosphate metabolism
Organism: an organism or community that the file does not name
5 reactions and 45 genes.

reaction | equation | compartment | EC | gene rule | PMID
MNXR115758: N-acylsphingosine amidohydrolase | a sphingosine ceramide + H2O → sphingosine + a fatty acid | cytosol | - | gp_EGW__ZERO____FOUR____TWO____EIGHT____TWO______FOUR____SIX______ONE__ or gp_EGV__NINE____THREE____SEVEN____THREE____NINE______FOUR____SIX______ONE__ or gp_EGV__NINE____EIGHT____THREE____FOUR____EIGHT______FOUR____SIX______ONE__ or gp_EGV__NINE____NINE____NINE____TWO____ONE______FOUR____SIX______ONE__ or gp_EGW__ZERO____ONE____ONE____NINE____FOUR______FOUR____SIX______ONE__ | -
MNXR104485: sphingosine kinase | sphingosine + ATP → H+ + sphingosine 1-phosphate + ADP | cytosol | - | gp_EGW__ZERO____FOUR____SIX____NINE____ONE______FOUR____SIX______ONE__ | -
MNXR104282: sphingosine-1-phosphate phosphatase | sphingosine 1-phosphate + H2O → sphingosine + phosphate | cytosol | - | gp_EGV__NINE____ONE____SEVEN____ONE____TWO______FOUR____SIX______ONE__ or gp_EGV__NINE____SIX____NINE____FOUR____THREE______FOUR____SIX______ONE__ or gp_EGV__NINE____NINE____FOUR____FIVE____TWO______FOUR____SIX______ONE__ or gp_EGV__NINE____NINE____SEVEN____FIVE____EIGHT______FOUR____SIX______ONE__ or gp_EGW__ONE____THREE____ONE____SIX____FOUR______FOUR____SIX______ONE__ | -
MNXR120270: (2E)-hexadecenal dehydrogenase | (2E)-hexadecenal + NAD+ + H2O → (2E)-hexadecenoate + NADH + 2 H+ | cytosol | - | gp_EGW__ZERO____SEVEN____NINE____ONE____SIX______FOUR____SIX______ONE__ or gp_EGW__ZERO____SIX____FIVE____FIVE____SIX______FOUR____SIX______ONE__ or gp_EGW__ZERO____FOUR____ZERO____ZERO____FOUR______FOUR____SIX______ONE__ or gp_EGW__ONE____TWO____FOUR____THREE____NINE______FOUR____SIX______ONE__ or gp_EGW__ZERO____FIVE____EIGHT____FIVE____EIGHT______FOUR____SIX______ONE__ or gp_EGV__NINE____TWO____NINE____ONE____ONE______FOUR____SIX______ONE__ or gp_EGW__ZERO____ONE____TWO____EIGHT____SIX______FOUR____SIX______ONE__ or gp_EGV__NINE____NINE____EIGHT____NINE____FIVE______FOUR____SIX______ONE__ or gp_EGW__ZERO____ONE____TWO____EIGHT____FIVE______FOUR____SIX______ONE__ or gp_EGV__NINE____SEVEN____SEVEN____ZERO____ONE______FOUR____SIX______ONE__ or gp_EGV__NINE____TWO____NINE____TWO____THREE______FOUR____SIX______ONE__ or gp_EGW__ZERO____TWO____FIVE____ONE____SIX______FOUR____SIX______ONE__ or gp_EGW__ONE____TWO____THREE____SIX____FOUR______FOUR____SIX______ONE__ or gp_EGV__NINE____THREE____EIGHT____FOUR____THREE______FOUR____SIX______ONE__ or gp_EGW__ONE____FOUR____TWO____THREE____NINE______FOUR____SIX______ONE__ or gp_EGW__ZERO____SEVEN____FOUR____THREE____ONE______FOUR____SIX______ONE__ or gp_EGV__NINE____ONE____NINE____FOUR____NINE______FOUR____SIX______ONE__ or gp_EGW__ONE____FOUR____TWO____EIGHT____TWO______FOUR____SIX______ONE__ or gp_EGW__ZERO____TWO____FIVE____ONE____SEVEN______FOUR____SIX______ONE__ | -
MNXR167138: (2E)-hexadecenoate—CoA ligase | (2E)-hexadecenoate + CoA + ATP → (2E)-hexadecenoyl-CoA + diphosphate + AMP | cytosol | - | gp_EGV__NINE____SEVEN____FOUR____SEVEN____SEVEN______FOUR____SIX______ONE__ or gp_EGV__NINE____SEVEN____FOUR____SEVEN____NINE______FOUR____SIX______ONE__ or gp_EGW__ONE____THREE____ZERO____FIVE____EIGHT______FOUR____SIX______ONE__ or gp_EGW__ZERO____ZERO____ONE____EIGHT____ZERO______FOUR____SIX______ONE__ or gp_EGV__NINE____EIGHT____ONE____THREE____FIVE______FOUR____SIX______ONE__ or gp_EGW__ONE____THREE____EIGHT____ZERO____FIVE______FOUR____SIX______ONE__ or gp_EGW__ZERO____SIX____SEVEN____SIX____FOUR______FOUR____SIX______ONE__ or gp_EGW__ZERO____FOUR____NINE____NINE____SIX______FOUR____SIX______ONE__ or gp_EGW__ZERO____THREE____SEVEN____FOUR____NINE______FOUR____SIX______ONE__ or gp_EGW__ZERO____NINE____SEVEN____NINE____TWO______FOUR____SIX______ONE__ or gp_EGW__ZERO____NINE____SEVEN____NINE____ONE______FOUR____SIX______ONE__ or gp_EGV__NINE____FOUR____EIGHT____FIVE____ZERO______FOUR____SIX______ONE__ or gp_EGV__NINE____TWO____ZERO____SEVEN____FIVE______FOUR____SIX______ONE__ or gp_EGW__ZERO____FOUR____EIGHT____TWO____EIGHT______FOUR____SIX______ONE__ or gp_EGV__NINE____THREE____SEVEN____THREE____SEVEN______FOUR____SIX______ONE__ | -